Path2Models BMID000000141733: Reactions with no subsystem (part 1 of 3)
Organism: Chlamydia muridarum (strain MoPn / Nigg)
356 reactions and 144 genes.

reaction | equation | compartment | EC | gene rule | PMID
3-methyl-2-oxobutanoate:[dihydrolipoyllysine-residue (2-methylpropanoyl)transferase] lipoyllysine 2-oxidoreductase (decarboxylating, acceptor-2-methylpropanoylating) | H(+) + 3-methyl-2-oxobutanoate + Enzyme N6-(lipoyl)lysine ⇌ CO(2) + [Dihydrolipoyllysine-residue (2-methylpropanoyl)transferase] S-(2-methylpropanoyl)dihydrolipoyllysine | intracellular | 1.2.4.4 | TC_RS03135 [TC0618] | -
(S)-3-Methyl-2-oxopentanoate:[dihydrolipoyllysine-residue (2-methylpropanoyl)transferase] lipoyllysine 2-oxidoreductase (decarboxylating, acceptor-2-methylpropanoylating) | H(+) + (S)-3-methyl-2-oxovalerate + Enzyme N6-(lipoyl)lysine ⇌ CO(2) + [Dihydrolipoyllysine-residue (2-methylpropanoyl)transferase] S-(2-methylbutanoyl)dihydrolipoyllysine | intracellular | 1.2.4.4 | TC_RS03135 [TC0618] | -
4-methyl-2-oxopentanoate:[dihydrolipoyllysine-residue (2-methylpropanoyl)transferase] lipoyllysine 2-oxidoreductase (decarboxylating, acceptor-2-methylpropanoylating) | H(+) + 4-methyl-2-oxopentanoate + Enzyme N6-(lipoyl)lysine ⇌ CO(2) + [Dihydrolipoyllysine-residue (2-methylpropanoyl)transferase] S-(3-methylbutanoyl)dihydrolipoyllysine | intracellular | 1.2.4.4 | TC_RS03135 [TC0618] | -
pyruvate:NAD+ 2-oxidoreductase (CoA-acetylating) | CoA + pyruvate + NAD(+) ⇌ NADH(2-) + CO(2) + acetyl-CoA(4-) | intracellular | 1.2.1.-, 1.2.1.51, 1.2.4.1, 1.8.1.4, 2.3.1.12 | pdhA [TC0516] or TC_RS02625 [TC0517] or TC_RS02630 [TC0518] or lpdA [TC0846] or MetaCyc_GHYU_537_MONOMER or MetaCyc_GHYU_538_MONOMER | -
Acetyl-CoA:carbon-dioxide ligase (ADP-forming) | acetyl-CoA(4-) + Carboxybiotin-carboxyl-carrier protein ⇌ malonyl-CoA(5-) + Holo-[carboxylase] | intracellular | 6.4.1.2 | accB [TC0399] or accC [TC0400] or TC_RS02720 [TC0536] or accD [TC0566] | -
biotin-carboxyl-carrier-protein:carbon-dioxide ligase (ADP-forming) | ATP + bicarbonate + Holo-[carboxylase] ⇌ Carboxybiotin-carboxyl-carrier protein + ADP + phosphate | intracellular | 6.3.4.14 | accC [TC0400] or accB [TC0399] or TC_RS02720 [TC0536] or accD [TC0566] | -
MNXR61852_i | H(+) + ADP + phosphate + malonyl-CoA ⇌ acetyl-CoA(4-) + ATP + bicarbonate | intracellular | 6.4.1.2 | MetaCyc_GHYU_413_MONOMER or MetaCyc_GHYU_414_MONOMER or MetaCyc_GHYU_557_MONOMER or MetaCyc_GHYU_586_MONOMER | -
MNXR6776_i | oxaloacetate + phosphate ⇌ bicarbonate + phosphoenolpyruvate | intracellular | 4.1.1.31 | - | -
MNXR20175_i | H(+) + a carboxylated-biotinylated [BCCP dimer] + ADP + phosphate ⇌ ATP + bicarbonate + a biotinylated [BCCP dimer] | intracellular | 6.3.4.14 | - | -
MNXR22800_i | 2 a biotinylated [BCCP monomer] ⇌ a biotinylated [BCCP dimer] | intracellular | - | - | -
MNXR63875_i | a biotinylated [BCCP dimer] + malonyl-CoA ⇌ a carboxylated-biotinylated [BCCP dimer] + acetyl-CoA(4-) | intracellular | 6.4.1.2 | MetaCyc_GHYU_413_MONOMER or MetaCyc_GHYU_414_MONOMER or MetaCyc_GHYU_557_MONOMER or MetaCyc_GHYU_586_MONOMER | -
MNXR61851_i | CoA + acetoacetyl-CoA ⇌ 2 acetyl-CoA(4-) | intracellular | 2.3.1.9 | - | -
MNXR24111_i | CoA + a [pyruvate dehydrogenase E2 protein] N6-S-acetyldihydrolipoyl-L-lysine ⇌ a [pyruvate dehydrogenase E2 protein] N6-dihydrolipoyl-L-lysine + acetyl-CoA(4-) | intracellular | 2.3.1.12 | MetaCyc_GHYU_537_MONOMER or MetaCyc_GHYU_538_MONOMER | -
MNXR24110_i | H(+) + NADH(2-) + a [pyruvate dehydrogenase E2 protein] N6-lipoyl-L-lysine ⇌ a [pyruvate dehydrogenase E2 protein] N6-dihydrolipoyl-L-lysine + NAD(+) | intracellular | 1.8.1.4 | MetaCyc_GHYU_537_MONOMER or MetaCyc_GHYU_538_MONOMER or MetaCyc_GHYU_876_MONOMER | -
2-Oxoglutarate dehydrogenase complex | CoA + 2-oxoglutarate + NAD(+) ⇌ NADH(2-) + CO(2) + succinyl-CoA(5-) | intracellular | 1.2.1.52, 1.2.4.2, 1.8.1.4, 2.3.1.61 | TC_RS01630 [TC0324] or sucB [TC0325] or TC_RS03450 [TC0680] or lpdA [TC0846] | -
2-oxoglutarate:[dihydrolipoyllysine-residue succinyltransferase]-lipoyllysine 2-oxidoreductase (decarboxylating, acceptor-succinylating) | 2 H(+) + 2-oxoglutarate + Enzyme N6-(lipoyl)lysine ⇌ CO(2) + [Dihydrolipoyllysine-residue succinyltransferase] S-succinyldihydrolipoyllysine | intracellular | 1.2.4.2 | TC_RS01630 [TC0324] or sucB [TC0325] or TC_RS03450 [TC0680] or lpdA [TC0846] | -
MNXR63219_i | H(+) + a 2(R)-hydroperoxy fatty acid ⇌ CO(2) + H2O + fatty aldehyde | intracellular | - | - | -
MNXR37414_i | H(+) + a pimelyl-[acp] + L-alanine zwitterion ⇌ 8-amino-7-oxononanoic acid zwitterion + CO(2) + holo-[acyl-carrier protein] | intracellular | 2.3.1.47 | MetaCyc_GHYU_168_MONOMER | -
MNXR37887_i | H2O + a palmitoyl-[acp] ⇌ H(+) + palmitate + holo-[acyl-carrier protein] | intracellular | 3.1.2.14 | - | -
MNXR63989_i | an octanoyl-[acp] + lipoylprotein ⇌ a [lipoyl-carrier protein] N6-octanoyl-L-lysine + holo-[acyl-carrier protein] | intracellular | 2.3.1.181 | - | -
MNXR63990_i | 2 5'-deoxyadenosine + 2 L-methionine zwitterion + a [lipoyl-carrier protein] N6-lipoyl-L-lysine ⇌ 2 S-adenosyl-L-methionine + a [lipoyl-carrier protein] N6-octanoyl-L-lysine + 2 hydrogen sulfide | intracellular | 2.8.1.8 | MetaCyc_GHYU_877_MONOMER | -
MNXR63877_i | ATP + octanoate + lipoylprotein ⇌ diphosphate(3-) + AMP + a [lipoyl-carrier protein] N6-octanoyl-L-lysine | intracellular | - | MetaCyc_GHYU_814_MONOMER | -
MNXR14612_i | diphosphate(3-) + RNA ⇌ RNA + ribonucleoside triphosphate | intracellular | 2.7.7.48, 2.7.7.6 | MetaCyc_GHYU_608_MONOMER or MetaCyc_GHYU_609_MONOMER or MetaCyc_GHYU_823_MONOMER or MetaCyc_GHYU_930_MONOMER | -
MNXR17217_i | RNA + ribonucleoside diphosphate ⇌ RNA + phosphate | intracellular | 2.7.7.56, 2.7.7.8 | MetaCyc_GHYU_243_MONOMER | -
MNXR61660_i | RNA + H2O ⇌ a 3' phosphooligonucleotide + nucleoside 3'-phosphate | intracellular | 3.1.27.1, 3.1.27.5 | MetaCyc_GHYU_204_MONOMER | -
ATP:nucleoside-diphosphate phosphotransferase | H(+) + ATP + ribonucleoside diphosphate ⇌ ribonucleoside triphosphate + ADP | intracellular | 2.7.4.6 | MetaCyc_GHYU_815_MONOMER | -
Deoxynucleoside triphosphate:DNA deoxynucleotidyltransferase | 2'-deoxyribonucleoside triphosphate + DNA ⇌ diphosphate(3-) + DNA | intracellular | 2.7.7.31, 2.7.7.49, 2.7.7.7 | MetaCyc_GHYU_553_MONOMER or MetaCyc_GHYU_807_MONOMER or MetaCyc_GHYU_852_MONOMER or MetaCyc_GHYU_362_MONOMER or MetaCyc_GHYU_476_MONOMER or MetaCyc_GHYU_634_MONOMER or MetaCyc_GHYU_862_MONOMER | -
MNXR61938_i | DNA + NAD(+) + (deoxynucleotides)(m) ⇌ AMP + beta-nicotinamide D-ribonucleotide + (deoxynucleotides)(m) | intracellular | 6.5.1.2 | MetaCyc_GHYU_438_MONOMER | -
MNXR61655_i | H2O + a RNA-DNA hybrid ⇌ DNA + a nucleoside monophosphate | intracellular | 3.1.26.4 | MetaCyc_GHYU_290_MONOMER or MetaCyc_GHYU_312_MONOMER | -
MNXR61637_i | H2O + single-stranded DNA ⇌ a single-stranded oligodeoxyribonucleotide + a nucleoside monophosphate | intracellular | 3.1.11.6 | MetaCyc_GHYU_628_MONOMER or MetaCyc_GHYU_629_MONOMER | -
MNXR36848_i | a nucleoside monophosphate ⇌ RNase II degradation substrate mRNA | intracellular | 3.1.13.1 | MetaCyc_GHYU_204_MONOMER | -
MNXR37998_i | a tRNA precursor with a 5' extension and a long 3' trailer ⇌ a tRNA precursor with a 5' extension and a short 3' extension + a nucleoside monophosphate | intracellular | 3.1.13.1 | MetaCyc_GHYU_204_MONOMER | -
MNXR19665_i | a tRNA precursor with a 5' extension and a short 3' extension ⇌ a single-stranded RNA + a tRNA precursor with a short 3' extension | intracellular | 3.1.26.5 | MetaCyc_GHYU_204_MONOMER or MetaCyc_GHYU_177_MONOMER | -
MNXR19663_i | RNase III mRNA processing substrate ⇌ RNase III processing product mRNA + 2 a single-stranded RNA | intracellular | 3.1.26.3 | MetaCyc_GHYU_204_MONOMER or MetaCyc_GHYU_590_MONOMER | -
MNXR24308_i | a tRNA precursor with a 5' extension ⇌ a single-stranded RNA + an uncharged tRNA | intracellular | 3.1.26.5 | MetaCyc_GHYU_204_MONOMER or MetaCyc_GHYU_177_MONOMER | -
MNXR19661_i | RNase E degradation substrate mRNA ⇌ a single-stranded RNA | intracellular | 3.1.26.12 | MetaCyc_GHYU_204_MONOMER | -
MNXR24321_i | RNase E mRNA processing substrate ⇌ RNase E processing product mRNA + a single-stranded RNA | intracellular | 3.1.26.12 | MetaCyc_GHYU_204_MONOMER | -
MNXR24322_i | 5S rRNA + 2 a single-stranded RNA ⇌ 9S rRNA | intracellular | 3.1.26.12 | MetaCyc_GHYU_204_MONOMER | -
MNXR24323_i | RNase G degradation substrate mRNA ⇌ 2 a single-stranded RNA | intracellular | 3.1.26.12 | MetaCyc_GHYU_204_MONOMER | -
MNXR38002_i | a tRNA precursor with a short 3' extension ⇌ an uncharged tRNA + a nucleoside monophosphate | intracellular | 3.1.13.5 | - | -
MNXR38000_i | ribonucleoside diphosphate + an uncharged tRNA ⇌ a tRNA precursor with a short 3' extension + phosphate | intracellular | 2.7.7.56 | - | -
MNXR38001_i | a tRNA precursor with a 5' extension and a short 3' extension ⇌ a tRNA precursor with a 5' extension + a nucleoside monophosphate | intracellular | 3.1.13.5 | - | -
MNXR37999_i | ribonucleoside diphosphate + a tRNA precursor with a 5' extension ⇌ a tRNA precursor with a 5' extension and a short 3' extension + phosphate | intracellular | 2.7.7.56 | - | -
MNXR24313_i | a polycistronic tRNA precursor ⇌ a tRNA precursor with a 5' extension and a short 3' extension + a polycistronic tRNA precursor | intracellular | 3.1.26.12 | MetaCyc_GHYU_204_MONOMER | -
MNXR24306_i | a polycistronic tRNA precursor ⇌ a polycistronic tRNA precursor + a tRNA precursor with a 5' extension and a long 3' trailer | intracellular | 3.1.26.12 | MetaCyc_GHYU_204_MONOMER | -
MNXR37944_i | a tRNA precursor with a 5' extension and a long 3' trailer ⇌ a tRNA precursor with a 5' extension + a nucleoside monophosphate | intracellular | 3.1.13.1 | - | -
diphosphate phosphohydrolase | H(+) + 2 phosphate ⇌ diphosphate(3-) + H2O | intracellular | 3.6.1.1 | MetaCyc_GHYU_163_MONOMER | -
MNXR63935_i | Dimethylallyl diphosphate + polynucleotide ⇌ diphosphate(3-) + a tRNA containing N6-dimethylallyladenosine | intracellular | 2.5.1.75 | MetaCyc_GHYU_157_MONOMER | -
MNXR55232_i | 2-Amino-4-hydroxy-6-hydroxymethyl-7,8-dihydropteridine diphosphate + 4-(β-D-ribofuranosyl)aminobenzene-5'-phosphate ⇌ 2 H(+) + diphosphate(3-) + 7,8-H2pterin-6-yl-methyl-4-(β-D-ribofuranosyl)aminobenzene 5'-phosphate | intracellular | - | MetaCyc_GHYU_934_MONOMER | -
MNXR63932_i | H(+) + a 1,2-diacylglycerol-3-phosphate + CTP(3-) ⇌ diphosphate(3-) + a CDP-2,3,4-saturated-diacylglycerol | intracellular | 2.7.7.41 | MetaCyc_GHYU_761_MONOMER | -
MNXR62071_i | ATP + messenger RNA ⇌ diphosphate(3-) + messenger RNA | intracellular | 2.7.7.19 | MetaCyc_GHYU_83_MONOMER or MetaCyc_GHYU_714_MONOMER | -
MNXR63392_i | Dimethylallyl diphosphate + 3-methyl-1-(2,4,6-trihydroxyphenyl)butan-1-one ⇌ H(+) + 4-prenylphlorisovalerophenone + diphosphate(3-) | intracellular | 2.5.1.- | MetaCyc_GHYU_511_MONOMER | -
MNXR63391_i | diphosphate(3-) + diprenylphlorisovalerophenone ⇌ 4-prenylphlorisovalerophenone + Dimethylallyl diphosphate | intracellular | 2.5.1.- | MetaCyc_GHYU_511_MONOMER | -
MNXR63394_i | diphosphate(3-) + diprenylphlorisobutyrophenone ⇌ 4-prenylphlorisobutyrophenone + Dimethylallyl diphosphate | intracellular | 2.5.1.- | MetaCyc_GHYU_511_MONOMER | -
MNXR24114_i | H(+) + an apo glycine-cleavage complex H protein + lipoate + ATP ⇌ diphosphate(3-) + AMP + a [glycine-cleavage complex H protein] N6-lipoyl-L-lysine | intracellular | 2.7.7.63 | MetaCyc_GHYU_814_MONOMER | -
MNXR23378_i | H(+) + NADH(2-) + a [glycine-cleavage complex H protein] N6-lipoyl-L-lysine ⇌ a [glycine-cleavage complex H protein] N6-dihydrolipoyl-L-lysine + NAD(+) | intracellular | 1.8.1.4 | - | -
MNXR20390_i | a [glycine-cleavage complex H protein] N6-aminomethyldihydrolipoyl-L-lysine + (6S)-5,6,7,8-tetrahydrofolate ⇌ a [glycine-cleavage complex H protein] N6-dihydrolipoyl-L-lysine + NH4(+) + (6R)-5,10-methylenetetrahydrofolate | intracellular | 2.1.2.10 | - | -
MNXR24226_i | H(+) + NH4(+) ⇌ NH4(+) | intracellular | - | - | -
MNXR62931_i | H(+) + 2-iminoacetate + H2O ⇌ NH4(+) + glyoxylate | intracellular | 1.4.3.19 | - | -
MNXR37222_i | 4 H(+) + H2O + 4 porphobilinogen(1-) ⇌ 4 H(+) + 4 NH4(+) + hydroxymethylbilane | intracellular | 2.5.1.61 | MetaCyc_GHYU_592_MONOMER | -
MNXR32575_i | H2O + uroporphyrinogen III(8-) ⇌ hydroxymethylbilane | intracellular | 4.2.1.75 | MetaCyc_GHYU_742_MONOMER | -
Dihydrolipoamide:NAD+ oxidoreductase | H(+) + NADH(2-) + lipoamide ⇌ (R)-dihydrolipoamide + NAD(+) | intracellular | 1.8.1.4 | MetaCyc_GHYU_876_MONOMER | -
MNXR23954_i | H(+) + NADH(2-) + a trans hexadecenoyl-[acp] ⇌ a palmitoyl-[acp] + NAD(+) | intracellular | 1.3.1.9 | - | -
MNXR23883_i | H(+) + NADPH + a trans hexadecenoyl-[acp] ⇌ a palmitoyl-[acp] + NADP(+) | intracellular | 1.3.1.39 | - | -
RXN3O-1803 | a palmitoyl-[acp] + a malonyl-[acp] ⇌ a 3-oxo-stearoyl-[acp] + CO(2) + holo-[acyl-carrier protein] | intracellular | - | MetaCyc_GHYU_161_MONOMER or MetaCyc_GHYU_531_MONOMER | -
MNXR63788_i | H(+) + a palmitoyl-[acp] + malonyl-CoA ⇌ a 3-oxo-stearoyl-[acp] + CoA + CO(2) | intracellular | 2.3.1.41 | MetaCyc_GHYU_161_MONOMER or MetaCyc_GHYU_531_MONOMER | -
MNXR23932_i | H(+) + a 3-oxo-stearoyl-[acp] + NADPH ⇌ a (R)-3-hydroxystearoyl-[acp] + NADP(+) | intracellular | 1.1.1.100 | MetaCyc_GHYU_529_MONOMER | -
MNXR23933_i | a trans-octadec-2-enoyl-[acp] + H2O ⇌ a (R)-3-hydroxystearoyl-[acp] | intracellular | 4.2.1.59 | - | -
Octadecanal alkane-lyase | H2O + heptadecane + formate + 2 NADP(+) ⇌ H(+) + octadecanal + dioxygen + 2 NADPH | intracellular | 4.1.99.5 | - | -
MNXR62898_i | H2O + octadecanal ⇌ H(+) + heptadecane + formate | intracellular | 4.1.99.- | - | -
Formyl-L-methionyl peptide amidohydrolase | H2O + formyl-L-methionyl peptide ⇌ H(+) + formate + methionyl peptide | intracellular | 3.5.1.88 | MetaCyc_GHYU_654_MONOMER | -
R09094 | H(+) + formate ⇌ CO(2) + H2 | intracellular | - | - | -
MNXR62608_i | CO(2) + phosphoenolpyruvate + IDP ⇌ ITP(3-) + oxaloacetate | intracellular | 4.1.1.32 | MetaCyc_GHYU_90_MONOMER | -
MNXR24112_i | H(+) + pyruvate + a [pyruvate dehydrogenase E2 protein] N6-lipoyl-L-lysine ⇌ CO(2) + a [pyruvate dehydrogenase E2 protein] N6-S-acetyldihydrolipoyl-L-lysine | intracellular | 1.2.4.1 | MetaCyc_GHYU_537_MONOMER or MetaCyc_GHYU_538_MONOMER | -
MNXR62612_i | Thiamine diphosphate + a [pyruvate dehydrogenase E2 protein] N6-S-acetyldihydrolipoyl-L-lysine ⇌ a [pyruvate dehydrogenase E2 protein] N6-lipoyl-L-lysine + 2-Hydroxyethyl-ThPP | intracellular | - | MetaCyc_GHYU_537_MONOMER or MetaCyc_GHYU_538_MONOMER | -
MNXR3069_i | D-threo-isocitrate(3-) + NADP(+) ⇌ CO(2) + 2-oxoglutarate + NADPH | intracellular | 1.1.1.42 | - | -
MNXR61606_i | 2-oxoglutarate + aromatic amino acid ⇌ L-glutamate + an aromatic oxo-acid | intracellular | 2.6.1.57 | MetaCyc_GHYU_6_MONOMER | -
MNXR19607_i | 2 H(+) + a [2-oxoglutarate dehydrogenase E2 protein] N6-lipoyl-L-lysine + 2-oxoglutarate ⇌ a [2-oxoglutarate dehydrogenase E2 protein] N6-S-succinyldihydrolipoyl-L-lysine + CO(2) | intracellular | 1.2.4.2 | MetaCyc_GHYU_339_MONOMER | -
MNXR63852_i | H(+) + a [2-oxoglutarate dehydrogenase E2 protein] N6-dihydrolipoyl-L-lysine + succinyl-CoA ⇌ CoA + a [2-oxoglutarate dehydrogenase E2 protein] N6-S-succinyldihydrolipoyl-L-lysine | intracellular | 2.3.1.61 | MetaCyc_GHYU_340_MONOMER | -
MNXR37931_i | a cis-Δ3-decenoyl-[acp] + a malonyl-[acp] ⇌ a 3-oxo-cis-Δ5-dodecenoyl-[acp] + CO(2) + holo-[acyl-carrier protein] | intracellular | - | - | -
MNXR24130_i | H(+) + a 3-oxo-cis-Δ5-dodecenoyl-[acp] + NADPH ⇌ a 3R-hydroxy cis Δ5-dodecenoyl-[acp] + NADP(+) | intracellular | 1.1.1.100 | MetaCyc_GHYU_529_MONOMER | -
MNXR24131_i | a trans-Δ3-cis-Δ5-dodecenoyl-[acp] + H2O ⇌ a 3R-hydroxy cis Δ5-dodecenoyl-[acp] | intracellular | 4.2.1.59 | - | -
MNXR62989_i | H(+) + NADPH + 3-oxo-docosapentaenoyl-CoA ⇌ NADP(+) + 3-hydroxy-docosapentaenoyl-CoA | intracellular | 1.1.1.100 | MetaCyc_GHYU_529_MONOMER | -
RXN-14014 | (4S)-4-hydroxy-2,3,4,5-tetrahydro-(2S)-dipicolinate + NADPH + H(+) ⇌ (S)-2,3,4,5-tetrahydrodipicolinate(2-) + NADP(+) + H2O | intracellular | - | MetaCyc_GHYU_666_MONOMER | -
MNXR5632_i | H(+) + oxalatosuccinate(3-) + NADPH ⇌ D-threo-isocitrate(3-) + NADP(+) | intracellular | 1.1.1.-, 1.1.1.42 | - | -
MNXR444_i | H2O + cis-aconitate(3-) ⇌ D-threo-isocitrate(3-) | intracellular | 4.2.1.3 | - | -
MNXR23880_i | H(+) + NADPH + a trans tetradec-2-enoyl-[acp] ⇌ NADP(+) + a myristoyl-[acp] | intracellular | 1.3.1.39 | - | -
MNXR23953_i | H(+) + NADH(2-) + a trans tetradec-2-enoyl-[acp] ⇌ a myristoyl-[acp] + NAD(+) | intracellular | 1.3.1.9 | - | -
MNXR63797_i | H(+) + a myristoyl-[acp] + malonyl-CoA ⇌ CoA + CO(2) + a 3-oxo-palmitoyl-[acp] | intracellular | 2.3.1.41 | MetaCyc_GHYU_161_MONOMER or MetaCyc_GHYU_531_MONOMER | -
MNXR37885_i | CO(2) + a 3-oxo-palmitoyl-[acp] + holo-[acyl-carrier protein] ⇌ a myristoyl-[acp] + a malonyl-[acp] | intracellular | 2.3.1.41 | - | -
MNXR62884_i | ATP + myristate + holo-[acyl-carrier protein] ⇌ diphosphate(3-) + AMP + a myristoyl-[acp] | intracellular | 6.2.1.20 | - | -
MNXR62885_i | diphosphate(3-) + AMP + a palmitoyl-[acp] ⇌ palmitate + ATP + holo-[acyl-carrier protein] | intracellular | 6.2.1.20 | - | -
MNXR62451_i | H(+) + NADPH + a stearoyl-[acp] ⇌ octadecanal + NADP(+) + holo-[acyl-carrier protein] | intracellular | 1.2.1.80 | - | -
MNXR37888_i | H2O + a palmitoleoyl-[acp] ⇌ H(+) + holo-[acyl-carrier protein] + palmitoleate | intracellular | 3.1.2.14 | - | -
MNXR38095_i | UDP-N-acetyl-alpha-D-glucosamine(2-) + an (3R)-3-hydroxymyristoyl-[acp] ⇌ UDP-3-O-[(3R)-3-hydroxytetradecanoyl]-N-acetyl-alpha-D-glucosamine + holo-[acyl-carrier protein] | intracellular | 2.3.1.129 | MetaCyc_GHYU_847_MONOMER | -
MNXR37790_i | a 3-oxo-petroslinoyl-[acp] + CO(2) + holo-[acyl-carrier protein] ⇌ a Δ4-hexadecenoyl-[acp] + a malonyl-[acp] | intracellular | - | - | -
MNXR36778_i | a 3-oxo-cis-vaccenoyl-[acp] + CO(2) + holo-[acyl-carrier protein] ⇌ a palmitoleoyl-[acp] + a malonyl-[acp] | intracellular | 2.3.1.179 | - | -
MNXR20971_i | H(+) + a trans-Δ3-cis-Δ9-hexadecenoyl-[acp] + NADPH ⇌ NADP(+) + a palmitoleoyl-[acp] | intracellular | 1.3.1.10 | MetaCyc_GHYU_394_MONOMER | -
MNXR23876_i | H(+) + NADPH + a trans dodec-2-enoyl-[acp] ⇌ NADP(+) + a dodecanoyl-[acp] | intracellular | 1.3.1.39 | - | -
MNXR23952_i | H(+) + NADH(2-) + a trans dodec-2-enoyl-[acp] ⇌ a dodecanoyl-[acp] + NAD(+) | intracellular | 1.3.1.9 | - | -
MNXR37884_i | CO(2) + a 3-oxo-myristoyl-[acp] + holo-[acyl-carrier protein] ⇌ a dodecanoyl-[acp] + a malonyl-[acp] | intracellular | 2.3.1.41 | MetaCyc_GHYU_161_MONOMER or MetaCyc_GHYU_531_MONOMER | -
MNXR37881_i | CO(2) + a 3-oxo-octanoyl-[acp] + holo-[acyl-carrier protein] ⇌ a malonyl-[acp] + a hexanoyl-[acp] | intracellular | 2.3.1.41 | MetaCyc_GHYU_161_MONOMER or MetaCyc_GHYU_531_MONOMER | -
MNXR24531_i | CoA + CO(2) + a 3-oxo-behenoyl-[acp] ⇌ icosanoyl-CoA(4-) + a malonyl-[acp] | intracellular | 2.3.1.41 | MetaCyc_GHYU_161_MONOMER or MetaCyc_GHYU_531_MONOMER | -
MNXR37882_i | CO(2) + a 3-oxo-decanoyl-[acp] + holo-[acyl-carrier protein] ⇌ an octanoyl-[acp] + a malonyl-[acp] | intracellular | 2.3.1.41 | MetaCyc_GHYU_161_MONOMER or MetaCyc_GHYU_531_MONOMER | -
MNXR23869_i | H(+) + NADPH + a trans oct-2-enoyl-[acp] ⇌ NADP(+) + an octanoyl-[acp] | intracellular | 1.3.1.39 | - | -
MNXR23950_i | H(+) + NADH(2-) + a trans oct-2-enoyl-[acp] ⇌ an octanoyl-[acp] + NAD(+) | intracellular | 1.3.1.9 | - | -
MNXR63794_i | H(+) + an octanoyl-[acp] + malonyl-CoA ⇌ CoA + CO(2) + a 3-oxo-decanoyl-[acp] | intracellular | 2.3.1.41 | MetaCyc_GHYU_161_MONOMER or MetaCyc_GHYU_531_MONOMER | -
MNXR23871_i | H(+) + NADPH + a 3-oxo-decanoyl-[acp] ⇌ NADP(+) + an (R)-3-hydroxydecanoyl-[acp] | intracellular | 1.1.1.100 | - | -
MNXR20342_i | H2O + a trans-Δ2-decenoyl-[acp] ⇌ an (R)-3-hydroxydecanoyl-[acp] | intracellular | 4.2.1.59 | - | -
MNXR23872_i | H(+) + NADPH + a trans-Δ2-decenoyl-[acp] ⇌ NADP(+) + a decanoyl-[acp] | intracellular | 1.3.1.39 | - | -
MNXR23951_i | H(+) + NADH(2-) + a trans-Δ2-decenoyl-[acp] ⇌ a decanoyl-[acp] + NAD(+) | intracellular | 1.3.1.9 | - | -
MNXR37883_i | CO(2) + a 3-oxo-dodecanoyl-[acp] + holo-[acyl-carrier protein] ⇌ a decanoyl-[acp] + a malonyl-[acp] | intracellular | 2.3.1.41 | MetaCyc_GHYU_161_MONOMER or MetaCyc_GHYU_531_MONOMER | -
MNXR63795_i | H(+) + a decanoyl-[acp] + malonyl-CoA ⇌ CoA + CO(2) + a 3-oxo-dodecanoyl-[acp] | intracellular | 2.3.1.41 | MetaCyc_GHYU_161_MONOMER or MetaCyc_GHYU_531_MONOMER | -
MNXR23874_i | H(+) + NADPH + a 3-oxo-dodecanoyl-[acp] ⇌ a (R)-3-hydroxydodecanoyl-[acp] + NADP(+) | intracellular | 1.1.1.100 | - | -
MNXR23875_i | H2O + a trans dodec-2-enoyl-[acp] ⇌ a (R)-3-hydroxydodecanoyl-[acp] | intracellular | 4.2.1.59 | - | -
MNXR23866_i | H(+) + NADPH + a trans hex-2-enoyl-[acp] ⇌ NADP(+) + a hexanoyl-[acp] | intracellular | 1.3.1.39 | - | -
MNXR23949_i | H(+) + NADH(2-) + a trans hex-2-enoyl-[acp] ⇌ a hexanoyl-[acp] + NAD(+) | intracellular | 1.3.1.9 | - | -
MNXR63793_i | H(+) + a hexanoyl-[acp] + malonyl-CoA ⇌ CoA + CO(2) + a 3-oxo-octanoyl-[acp] | intracellular | 2.3.1.41 | MetaCyc_GHYU_161_MONOMER or MetaCyc_GHYU_531_MONOMER | -
MNXR23868_i | H(+) + NADPH + a 3-oxo-octanoyl-[acp] ⇌ a (R)-3-hydroxyoctanoyl-[acp] + NADP(+) | intracellular | 1.1.1.100 | - | -
MNXR20007_i | H2O + a trans oct-2-enoyl-[acp] ⇌ a (R)-3-hydroxyoctanoyl-[acp] | intracellular | 4.2.1.59 | - | -
MNXR23862_i | H(+) + NADPH + a crotonyl-[acp] ⇌ NADP(+) + a butyryl-[acp] | intracellular | 1.3.1.39 | - | -
MNXR23948_i | H(+) + NADH(2-) + a crotonyl-[acp] ⇌ a butyryl-[acp] + NAD(+) | intracellular | 1.3.1.9 | - | -